# Inositol phosphate metabolism - Chryseobacterium sp. D764
KEGG pathway chrd00562
Organism: Chryseobacterium sp. D764 (Prokaryotes > Bacteria > Bacteroidota > Chryseobacterium)
Derived from the reference map by orthology, which does not show that the pathway is active here.
Only part of this genome's gene assignments is listed here.
Class: Metabolism > Carbohydrate metabolism

Reactions
* Glycerone phosphate => D-Glyceraldehyde 3-phosphate. D-Glyceraldehyde 3-phosphate <=> Glycerone phosphate (R01015, EC 5.3.1.1). Catalysed by triosephosphate isomerase (TIM): tpiA (KYG33_21300).
